Biotin metabolism in Salmonella enterica subsp enterica serovar Enteritidis str CHS4
Subsystem of AGORA2 Salmonella enterica subsp enterica serovar Enteritidis str CHS4, a genome-scale metabolic model of Salmonella enterica subsp enterica serovar Enteritidis str CHS4, version 2.01. It holds 19 reactions and 13 genes.

- L-alanine + H+ + Pimeloyl-CoA ⇌ 8-Amino-7-oxononanoate + CO2 + CoA in the cytosol. 8-amino-7-oxononanoate synthase (EC 2.3.1.47), no gene assigned.
- 8-Amino-7-oxononanoate + S-Adenosyl-L-methionine ⇌ S-Adenosyl-4-methylthio-2-oxobutanoate + 7,8-Diaminononanoate in the cytosol. adenosylmethionine-8-amino-7-oxononanoate transaminase (EC 2.6.1.62), encoded by 984213.3.3908.peg.
- ATP + CO2 + 7,8-Diaminononanoate → ADP + Dethiobiotin + 3 H+ + phosphate in the cytosol. dethiobiotin synthase (EC 6.3.3.3), encoded by 984213.3.2941.peg or 984213.3.3904.peg.
- S-Adenosyl-L-methionine + Dethiobiotin + Sulfur → Biotin + 5-Deoxyadenosine + H+ + L-methionine in the cytosol. Biotin synthase (EC 2.8.1.6), encoded by 984213.3.3907.peg.
- Biotin amide + H2O ⇌ Biotin + Ammonium in the cytosol. Biotin-amide amidohydrolase, encoded by WP_000800208.1 or SEEECHS4_RS31430.
- d-biotin d-sulfoxide + H+ + NADH → Biotin + H2O + NAD+ in the cytosol. Biotin sulfoxide reductase (EC 1.-.-.-), encoded by WP_000148453.1 or SEEECHS4_RS31140.
- d-biotin d-sulfoxide + H+ + NADPH → Biotin + H2O + NADP+ in the cytosol. Biotin sulfoxide reductase (EC 1.-.-.-), encoded by WP_000148453.1 or SEEECHS4_RS31140.
- Holocarboxylase (biotin covalent bound to Lys residue of apoC) + ATP + Bicarbonate → ADP + Carboxybiotin-carboxyl-carrier protein + H+ + phosphate in the cytosol. biotin-carboxyl-carrier-protein:carbon-dioxide ligase (ADP-forming), encoded by (unknown gene and SEEECHS4_RS36630 and SEEECHS4_RS30075 and SEEECHS4_RS36625) or WP_000815603.1.
- Biocytin + H2O → Biotin + L-lysine in the cytosol. Biotinidase (Biotin) (EC 3.5.1.12), encoded by WP_000800208.1 or SEEECHS4_RS31430.
- S-Adenosyl-L-methionine + Malonyl-CoA → S-Adenosyl-L-homocysteine + Malonyl-CoA methyl ester in the cytosol. Malonyl-CoA methyltransferase BioC (EC 2.1.1.197), no gene assigned.
- H+ + Malonyl-[acyl-carrier protein] + Malonyl-CoA methyl ester → 3-ketoglutaryl-ACP methyl ester + CO2 + CoA in the cytosol. Malonyl-CoA condensation catalyzed by FabH, no gene assigned.
- 3-ketoglutaryl-ACP methyl ester + H+ + NADPH → 3-hydroxyglutaryl-ACP methyl ester + NADP+ in the cytosol. 3-ketoacyl-ACP-reductase (FabG), no gene assigned.
- 3-hydroxyglutaryl-ACP methyl ester → Enoylglutaryl-ACP methyl ester + H2O in the cytosol. 3-hydroxyacyl-ACP-dehydratase (FabZ), no gene assigned.
- Enoylglutaryl-ACP methyl ester + H+ + NADPH → Glutaryl-ACP methyl ester + NADP+ in the cytosol. Enoyl-ACP-reductase (FabI), no gene assigned.
- Glutaryl-ACP methyl ester + H+ + Malonyl-[acyl-carrier protein] → 3-ketopimeloyl-ACP methyl ester + acyl carrier protein + CO2 in the cytosol. Glutaryl-ACP condensation catalyzed by FabB or FabF, no gene assigned.
- 3-ketopimeloyl-ACP methyl ester + H+ + NADPH → 3-hydroxypimeloyl-ACP methyl ester + NADP+ in the cytosol. 3-ketoacyl-ACP-reductase (FabG), no gene assigned.
- 3-hydroxypimeloyl-ACP methyl ester → Enoylpimeloyl-ACP methyl ester + H2O in the cytosol. 3-hydroxyacyl-ACP-dehydratase (FabZ), no gene assigned.
- Enoylpimeloyl-ACP methyl ester + H+ + NADPH → NADP+ + Pimeloyl-ACP methyl ester in the cytosol. Enoyl-ACP-reductase (FabI), no gene assigned.
- H2O + Pimeloyl-ACP methyl ester → H+ + methanol + Pimeloyl-ACP in the cytosol. Cleavage of ester from pimeloyl-ACP methyl ester (BioH) (EC 3.1.1.85), encoded by 984213.3.1356_4.peg.